# Lipoic acid metabolism - Marinobacter sp. CP1
KEGG pathway mari00785
Organism: Marinobacter sp. CP1 (Prokaryotes > Bacteria > other Gammaproteobacteria > Marinobacter)
Derived from the reference map by orthology, which does not show that the pathway is active here.
Only part of this genome's gene assignments is listed here.
Class: Metabolism > Metabolism of cofactors and vitamins

[Pyruvate oxidation, pyruvate => acetyl-CoA (module M00307, complete in this genome)]
1) Pyruvate + Thiamin diphosphate => 2-(alpha-Hydroxyethyl)thiamine diphosphate. Pyruvate + Thiamin diphosphate <=> 2-(alpha-Hydroxyethyl)thiamine diphosphate + CO2 (R00014, EC 1.2.4.1). Catalysed by pyruvate dehydrogenase E1 component: aceE (ACP86_05730).
2) 2-(alpha-Hydroxyethyl)thiamine diphosphate + Enzyme N6-(lipoyl)lysine <=> [Dihydrolipoyllysine-residue acetyltransferase] S-acetyldihydrolipoyllysine + Thiamin diphosphate (R03270, EC 1.2.4.1). Catalysed by pyruvate dehydrogenase E1 component: aceE.
3) [Dihydrolipoyllysine-residue acetyltransferase] S-acetyldihydrolipoyllysine => Acetyl-CoA + Enzyme N6-(dihydrolipoyl)lysine. Acetyl-CoA + Enzyme N6-(dihydrolipoyl)lysine <=> CoA + [Dihydrolipoyllysine-residue acetyltransferase] S-acetyldihydrolipoyllysine (R02569, EC 2.3.1.12). Catalysed by pyruvate dehydrogenase E2 component (dihydrolipoyllysine-residue acetyltransferase): ACP86_05725.
  Alternative to steps 1-3: Pyruvate => Acetyl-CoA. Pyruvate + CoA + NAD+ <=> Acetyl-CoA + CO2 + NADH + H+ (R00209, EC 1.2.1.104). Catalysed by pyruvate dehydrogenase E1 component: aceE; dihydrolipoyl dehydrogenase: ACP86_06810, ACP86_18625; pyruvate dehydrogenase E2 component (dihydrolipoyllysine-residue acetyltransferase): ACP86_05725. Alternatively: 2 Reduced ferredoxin + Acetyl-CoA + CO2 + 2 H+ <=> 2 Oxidized ferredoxin + Pyruvate + CoA (R01196, EC 1.2.7.1). Catalysed by pyruvate-ferredoxin/flavodoxin oxidoreductase: ACP86_07485. Alternatively: Pyruvate + CoA + Oxidized flavodoxin <=> Acetyl-CoA + CO2 + Reduced flavodoxin (R10866, EC 1.2.8.1). Catalysed by pyruvate-ferredoxin/flavodoxin oxidoreductase: ACP86_07485.
4) Enzyme N6-(dihydrolipoyl)lysine <=> Enzyme N6-(lipoyl)lysine. Enzyme N6-(dihydrolipoyl)lysine + NAD+ <=> Enzyme N6-(lipoyl)lysine + NADH + H+ (R07618, EC 1.8.1.4). Catalysed by dihydrolipoyl dehydrogenase: ACP86_06810, ACP86_18625.

[Lipoic acid biosynthesis, plants and bacteria, octanoyl-ACP => dihydrolipoyl-E2/H (module M00881, complete in this genome)]
1) Octanoyl-[acp] => [Lipoyl-carrier protein E2]-N6-octanoyl-L-lysine. Octanoyl-[acp] + Lipoyl-carrier protein E2 <=> [Lipoyl-carrier protein E2]-N6-octanoyl-L-lysine + Acyl-carrier protein (R12427, EC 2.3.1.181). Catalysed by lipoyl(octanoyl) transferase: ACP86_14460.
2) [Lipoyl-carrier protein E2]-N6-octanoyl-L-lysine => Enzyme N6-(dihydrolipoyl)lysine. [Lipoyl-carrier protein E2]-N6-octanoyl-L-lysine + [Fe-S] cluster scaffold protein carrying a [4Fe-4S]2+ cluster + 2 S-Adenosyl-L-methionine + 2 Reduced [2Fe-2S] ferredoxin + 8 H+ <=> Enzyme N6-(dihydrolipoyl)lysine + [Fe-S] cluster scaffold protein + 2 Hydrogen sulfide + 4 Fe2+ + 2 L-Methionine + 2 5'-Deoxyadenosine + 2 Oxidized [2Fe-2S] ferredoxin (R12423, EC 2.8.1.8). Catalysed by lipoyl synthase: ACP86_14605.
3) From the substrate of step 1: Octanoyl-[acp] => [Glycine cleavage system H]-N6-octanoyl-L-lysine. Octanoyl-[acp] + Glycine cleavage system H <=> [Glycine cleavage system H]-N6-octanoyl-L-lysine + Acyl-carrier protein (R12428, EC 2.3.1.181). Catalysed by lipoyl(octanoyl) transferase: ACP86_14460.
4) [Glycine cleavage system H]-N6-octanoyl-L-lysine => Dihydrolipoylprotein. [Glycine cleavage system H]-N6-octanoyl-L-lysine + [Fe-S] cluster scaffold protein carrying a [4Fe-4S]2+ cluster + 2 S-Adenosyl-L-methionine + 2 Reduced [2Fe-2S] ferredoxin + 8 H+ <=> Dihydrolipoylprotein + [Fe-S] cluster scaffold protein + 2 Hydrogen sulfide + 4 Fe2+ + 2 L-Methionine + 2 5'-Deoxyadenosine + 2 Oxidized [2Fe-2S] ferredoxin (R12424, EC 2.8.1.8). Catalysed by lipoyl synthase: ACP86_14605.

[Further reactions]
  Dihydrolipoylprotein <=> Lipoylprotein. Dihydrolipoylprotein + NAD+ <=> Lipoylprotein + NADH + H+ (R03815, EC 1.8.1.4). Catalysed by dihydrolipoyl dehydrogenase: ACP86_06810, ACP86_18625.
  Links Enzyme N6-(dihydrolipoyl)lysine + 2-Methylpropanoyl-CoA and [Dihydrolipoyllysine-residue (2-methylpropanoyl)transferase] S-(2-methylpropanoyl)dihydrolipoyllysine. 2-Methylpropanoyl-CoA + Enzyme N6-(dihydrolipoyl)lysine <=> CoA + [Dihydrolipoyllysine-residue (2-methylpropanoyl)transferase] S-(2-methylpropanoyl)dihydrolipoyllysine (R02662, EC 2.3.1.168). Catalysed by 2-oxoisovalerate dehydrogenase E2 component (dihydrolipoyl transacylase): ACP86_20795.
  Links Enzyme N6-(dihydrolipoyl)lysine + (S)-2-Methylbutanoyl-CoA and [Dihydrolipoyllysine-residue (2-methylpropanoyl)transferase] S-(2-methylbutanoyl)dihydrolipoyllysine. (S)-2-Methylbutanoyl-CoA + Enzyme N6-(dihydrolipoyl)lysine <=> CoA + [Dihydrolipoyllysine-residue (2-methylpropanoyl)transferase] S-(2-methylbutanoyl)dihydrolipoyllysine (R03174, EC 2.3.1.168). Catalysed by 2-oxoisovalerate dehydrogenase E2 component (dihydrolipoyl transacylase): ACP86_20795.
  Links Enzyme N6-(dihydrolipoyl)lysine + 3-Methylbutanoyl-CoA and [Dihydrolipoyllysine-residue (2-methylpropanoyl)transferase] S-(3-methylbutanoyl)dihydrolipoyllysine. 3-Methylbutanoyl-CoA + Enzyme N6-(dihydrolipoyl)lysine <=> CoA + [Dihydrolipoyllysine-residue (2-methylpropanoyl)transferase] S-(3-methylbutanoyl)dihydrolipoyllysine (R04097, EC 2.3.1.168). Catalysed by 2-oxoisovalerate dehydrogenase E2 component (dihydrolipoyl transacylase): ACP86_20795.
  2-Oxoglutarate + Thiamin diphosphate => 3-Carboxy-1-hydroxypropyl-ThPP. 2-Oxoglutarate + Thiamin diphosphate <=> 3-Carboxy-1-hydroxypropyl-ThPP + CO2 (R00621, EC 1.2.4.2). Catalysed by 2-oxoglutarate dehydrogenase E1 component: ACP86_18615.
  3-Carboxy-1-hydroxypropyl-ThPP + Enzyme N6-(lipoyl)lysine <=> [Dihydrolipoyllysine-residue succinyltransferase] S-succinyldihydrolipoyllysine + Thiamin diphosphate (R03316, EC 1.2.4.2). Catalysed by 2-oxoglutarate dehydrogenase E1 component: ACP86_18615.
  Links Thiamin diphosphate + 3-Methyl-2-oxobutanoic acid and 2-Methyl-1-hydroxypropyl-ThPP. 3-Methyl-2-oxobutanoic acid + Thiamin diphosphate <=> 2-Methyl-1-hydroxypropyl-ThPP + CO2 (R07599, EC 1.2.4.4). Catalysed by 2-oxoisovalerate dehydrogenase E1 component subunit alpha: ACP86_20805; 2-oxoisovalerate dehydrogenase E1 component subunit beta: ACP86_20800.
  Links 2-Methyl-1-hydroxypropyl-ThPP + Enzyme N6-(lipoyl)lysine and Thiamin diphosphate + [Dihydrolipoyllysine-residue (2-methylpropanoyl)transferase] S-(2-methylpropanoyl)dihydrolipoyllysine. 2-Methyl-1-hydroxypropyl-ThPP + Enzyme N6-(lipoyl)lysine <=> [Dihydrolipoyllysine-residue (2-methylpropanoyl)transferase] S-(2-methylpropanoyl)dihydrolipoyllysine + Thiamin diphosphate (R07600, EC 1.2.4.4). Catalysed by 2-oxoisovalerate dehydrogenase E1 component subunit alpha: ACP86_20805; 2-oxoisovalerate dehydrogenase E1 component subunit beta: ACP86_20800.
  Links Thiamin diphosphate + 4-Methyl-2-oxopentanoate and 3-Methyl-1-hydroxybutyl-ThPP. 4-Methyl-2-oxopentanoate + Thiamin diphosphate <=> 3-Methyl-1-hydroxybutyl-ThPP + CO2 (R07601, EC 1.2.4.4). Catalysed by 2-oxoisovalerate dehydrogenase E1 component subunit alpha: ACP86_20805; 2-oxoisovalerate dehydrogenase E1 component subunit beta: ACP86_20800.
  Links 3-Methyl-1-hydroxybutyl-ThPP + Enzyme N6-(lipoyl)lysine and Thiamin diphosphate + [Dihydrolipoyllysine-residue (2-methylpropanoyl)transferase] S-(3-methylbutanoyl)dihydrolipoyllysine. 3-Methyl-1-hydroxybutyl-ThPP + Enzyme N6-(lipoyl)lysine <=> [Dihydrolipoyllysine-residue (2-methylpropanoyl)transferase] S-(3-methylbutanoyl)dihydrolipoyllysine + Thiamin diphosphate (R07602, EC 1.2.4.4). Catalysed by 2-oxoisovalerate dehydrogenase E1 component subunit alpha: ACP86_20805; 2-oxoisovalerate dehydrogenase E1 component subunit beta: ACP86_20800.
  Links Thiamin diphosphate + (S)-3-Methyl-2-oxopentanoic acid and 2-Methyl-1-hydroxybutyl-ThPP. (S)-3-Methyl-2-oxopentanoic acid + Thiamin diphosphate <=> 2-Methyl-1-hydroxybutyl-ThPP + CO2 (R07603, EC 1.2.4.4). Catalysed by 2-oxoisovalerate dehydrogenase E1 component subunit alpha: ACP86_20805; 2-oxoisovalerate dehydrogenase E1 component subunit beta: ACP86_20800.
  Links 2-Methyl-1-hydroxybutyl-ThPP + Enzyme N6-(lipoyl)lysine and Thiamin diphosphate + [Dihydrolipoyllysine-residue (2-methylpropanoyl)transferase] S-(2-methylbutanoyl)dihydrolipoyllysine. 2-Methyl-1-hydroxybutyl-ThPP + Enzyme N6-(lipoyl)lysine <=> [Dihydrolipoyllysine-residue (2-methylpropanoyl)transferase] S-(2-methylbutanoyl)dihydrolipoyllysine + Thiamin diphosphate (R07604, EC 1.2.4.4). Catalysed by 2-oxoisovalerate dehydrogenase E1 component subunit alpha: ACP86_20805; 2-oxoisovalerate dehydrogenase E1 component subunit beta: ACP86_20800.
  [Dihydrolipoyllysine-residue succinyltransferase] S-glutaryldihydrolipoyllysine => Enzyme N6-(dihydrolipoyl)lysine + Glutaryl-CoA. Glutaryl-CoA + Enzyme N6-(dihydrolipoyl)lysine <=> CoA + [Dihydrolipoyllysine-residue succinyltransferase] S-glutaryldihydrolipoyllysine (R02571, EC 2.3.1.61). Catalysed by 2-oxoglutarate dehydrogenase E2 component (dihydrolipoamide succinyltransferase): ACP86_18620.
  [Dihydrolipoyllysine-residue succinyltransferase] S-succinyldihydrolipoyllysine => Succinyl-CoA + Enzyme N6-(dihydrolipoyl)lysine. Succinyl-CoA + Enzyme N6-(dihydrolipoyl)lysine <=> CoA + [Dihydrolipoyllysine-residue succinyltransferase] S-succinyldihydrolipoyllysine (R02570, EC 2.3.1.61). Catalysed by 2-oxoglutarate dehydrogenase E2 component (dihydrolipoamide succinyltransferase): ACP86_18620.

[Other genes on the map]
  ACP86_13405: glycine cleavage system H protein [K02437]

[Modules complete in this genome]
  Pyruvate oxidation, pyruvate => acetyl-CoA (M00307)
  Lipoic acid biosynthesis, plants and bacteria, octanoyl-ACP => dihydrolipoyl-E2/H (M00881)
